One subsystem of Pseudomonas_aeruginosa_W70332_SEED_model (liaochen1988/Source_code_for_Pseudomonas_Metabolomics_Paper), a genome-scale metabolic model of Pseudomonas aeruginosa: 3 reactions and 2 genes.
The model file names no subsystems; reactions are grouped by the subsystem or pathway that their identifiers have in BiGG, VMH, KEGG or MetaCyc, so a group may be only a fragment of its pathway.

1. trans-2-Methyl-5-isopropylhexa-2,5-dienal dehydrogenase, EC 1.2.1.-
   H2O + NAD + trans-2-Methyl-5-isopropylhexa-2,5-dienal ⇌ NADH + 2 H+ + trans-2-Methyl-5-isopropylhexa-2,5-dienoic acid  (cytosol_0)
   Genes: fig|287.6630.peg.1896

2. cis-2-Methyl-5-isopropylhexa-2,5-dienal dehydrogenase, EC 1.2.1.-
   H2O + NAD + cis-2-Methyl-5-isopropylhexa-2,5-dienal ⇌ NADH + 2 H+ + cis-2-Methyl-5-isopropylhexa-2,5-dienoic acid  (cytosol_0)
   Genes: fig|287.6630.peg.1896

3. 3-Isopropylbut-3-enoyl-CoA thioesterase, EC 3.1.2.-
   H2O + 3-Isopropylbut-3-enoyl-CoA ⇌ CoA + 2 H+ + 3-Isopropylbut-3-enoic acid  (cytosol_0)
   Genes: fig|287.6630.peg.1393

Subsystem: Limonene and pinene degradation